The Consensus Genome-Scale Metabolic Model of Yeast (hongzhonglu/digital_cell_course): Transport [erm, mm]
Organism: Saccharomyces cerevisiae S288C
30 reactions.

reaction | equation | compartment | EC | gene rule | PMID
phosphatidate (1-16:0, 2-16:1) transport, ER membrane-mitochondrial membrane | phosphatidate (1-16:0, 2-16:1) [endoplasmic reticulum membrane] <-> phosphatidate (1-16:0, 2-16:1) [mitochondrial membrane] | several | - | - | -
phosphatidate (1-16:1, 2-16:1) transport, ER membrane-mitochondrial membrane | phosphatidate (1-16:1, 2-16:1) [endoplasmic reticulum membrane] <-> phosphatidate (1-16:1, 2-16:1) [mitochondrial membrane] | several | - | - | -
phosphatidate (1-18:0, 2-16:1) transport, ER membrane-mitochondrial membrane | phosphatidate (1-18:0, 2-16:1) [endoplasmic reticulum membrane] <-> phosphatidate (1-18:0, 2-16:1) [mitochondrial membrane] | several | - | - | -
phosphatidate (1-18:1, 2-16:1) transport, ER membrane-mitochondrial membrane | phosphatidate (1-18:1, 2-16:1) [endoplasmic reticulum membrane] <-> phosphatidate (1-18:1, 2-16:1) [mitochondrial membrane] | several | - | - | -
phosphatidate (1-16:0, 2-18:1) transport, ER membrane-mitochondrial membrane | phosphatidate (1-16:0, 2-18:1) [endoplasmic reticulum membrane] <-> phosphatidate (1-16:0, 2-18:1) [mitochondrial membrane] | several | - | - | -
phosphatidate (1-16:1, 2-18:1) transport, ER membrane-mitochondrial membrane | phosphatidate (1-16:1, 2-18:1) [endoplasmic reticulum membrane] <-> phosphatidate (1-16:1, 2-18:1) [mitochondrial membrane] | several | - | - | -
phosphatidyl-L-serine (1-16:0, 2-16:1) transport, ER membrane-mitochondrial membrane | phosphatidyl-L-serine (1-16:0, 2-16:1) [endoplasmic reticulum membrane] <-> phosphatidyl-L-serine (1-16:0, 2-16:1) [mitochondrial membrane] | several | - | - | -
phosphatidyl-L-serine (1-16:1, 2-16:1) transport, ER membrane-mitochondrial membrane | phosphatidyl-L-serine (1-16:1, 2-16:1) [endoplasmic reticulum membrane] <-> phosphatidyl-L-serine (1-16:1, 2-16:1) [mitochondrial membrane] | several | - | - | -
phosphatidyl-L-serine (1-18:0, 2-16:1) transport, ER membrane-mitochondrial membrane | phosphatidyl-L-serine (1-18:0, 2-16:1) [endoplasmic reticulum membrane] <-> phosphatidyl-L-serine (1-18:0, 2-16:1) [mitochondrial membrane] | several | - | - | -
phosphatidyl-L-serine (1-18:1, 2-16:1) transport, ER membrane-mitochondrial membrane | phosphatidyl-L-serine (1-18:1, 2-16:1) [endoplasmic reticulum membrane] <-> phosphatidyl-L-serine (1-18:1, 2-16:1) [mitochondrial membrane] | several | - | - | -
phosphatidyl-L-serine (1-16:0, 2-18:1) transport, ER membrane-mitochondrial membrane | phosphatidyl-L-serine (1-16:0, 2-18:1) [endoplasmic reticulum membrane] <-> phosphatidyl-L-serine (1-16:0, 2-18:1) [mitochondrial membrane] | several | - | - | -
phosphatidyl-L-serine (1-16:1, 2-18:1) transport, ER membrane-mitochondrial membrane | phosphatidyl-L-serine (1-16:1, 2-18:1) [endoplasmic reticulum membrane] <-> phosphatidyl-L-serine (1-16:1, 2-18:1) [mitochondrial membrane] | several | - | - | -
phosphatidyl-L-serine (1-18:0, 2-18:1) transport, ER membrane-mitochondrial membrane | phosphatidyl-L-serine (1-18:0, 2-18:1) [endoplasmic reticulum membrane] <-> phosphatidyl-L-serine (1-18:0, 2-18:1) [mitochondrial membrane] | several | - | - | -
phosphatidyl-L-serine (1-18:1, 2-18:1) transport, ER membrane-mitochondrial membrane | phosphatidyl-L-serine (1-18:1, 2-18:1) [endoplasmic reticulum membrane] <-> phosphatidyl-L-serine (1-18:1, 2-18:1) [mitochondrial membrane] | several | - | - | -
phosphatidylethanolamine (1-16:0, 2-16:1) transport, mitochondrial membrane-ER membrane | phosphatidylethanolamine (1-16:0, 2-16:1) [mitochondrial membrane] <-> phosphatidylethanolamine (1-16:0, 2-16:1) [endoplasmic reticulum membrane] | several | - | - | -
phosphatidylethanolamine (1-16:1, 2-16:1) transport, mitochondrial membrane-ER membrane | phosphatidylethanolamine (1-16:1, 2-16:1) [mitochondrial membrane] <-> phosphatidylethanolamine (1-16:1, 2-16:1) [endoplasmic reticulum membrane] | several | - | - | -
phosphatidylethanolamine (1-18:0, 2-16:1) transport, mitochondrial membrane-ER membrane | phosphatidylethanolamine (1-18:0, 2-16:1) [mitochondrial membrane] <-> phosphatidylethanolamine (1-18:0, 2-16:1) [endoplasmic reticulum membrane] | several | - | - | -
phosphatidylethanolamine (1-18:1, 2-16:1) transport, mitochondrial membrane-ER membrane | phosphatidylethanolamine (1-18:1, 2-16:1) [mitochondrial membrane] <-> phosphatidylethanolamine (1-18:1, 2-16:1) [endoplasmic reticulum membrane] | several | - | - | -
phosphatidylethanolamine (1-16:0, 2-18:1) transport, mitochondrial membrane-ER membrane | phosphatidylethanolamine (1-16:0, 2-18:1) [mitochondrial membrane] <-> phosphatidylethanolamine (1-16:0, 2-18:1) [endoplasmic reticulum membrane] | several | - | - | -
phosphatidylethanolamine (1-16:1, 2-18:1) transport, mitochondrial membrane-ER membrane | phosphatidylethanolamine (1-16:1, 2-18:1) [mitochondrial membrane] <-> phosphatidylethanolamine (1-16:1, 2-18:1) [endoplasmic reticulum membrane] | several | - | - | -
phosphatidylethanolamine (1-18:0, 2-18:1) transport, mitochondrial membrane-ER membrane | phosphatidylethanolamine (1-18:0, 2-18:1) [mitochondrial membrane] <-> phosphatidylethanolamine (1-18:0, 2-18:1) [endoplasmic reticulum membrane] | several | - | - | -
phosphatidylethanolamine (1-18:1, 2-18:1) transport, mitochondrial membrane-ER membrane | phosphatidylethanolamine (1-18:1, 2-18:1) [mitochondrial membrane] <-> phosphatidylethanolamine (1-18:1, 2-18:1) [endoplasmic reticulum membrane] | several | - | - | -
phosphatidylcholine (1-16:0, 2-16:1) transport, ER membrane-mitochondrial membrane | phosphatidylcholine (1-16:0, 2-16:1) [endoplasmic reticulum membrane] <-> phosphatidylcholine (1-16:0, 2-16:1) [mitochondrial membrane] | several | - | - | -
phosphatidylcholine (1-16:1, 2-16:1) transport, ER membrane-mitochondrial membrane | phosphatidylcholine (1-16:1, 2-16:1) [endoplasmic reticulum membrane] <-> phosphatidylcholine (1-16:1, 2-16:1) [mitochondrial membrane] | several | - | - | -
phosphatidylcholine (1-18:0, 2-16:1) transport, ER membrane-mitochondrial membrane | phosphatidylcholine (1-18:0, 2-16:1) [endoplasmic reticulum membrane] <-> phosphatidylcholine (1-18:0, 2-16:1) [mitochondrial membrane] | several | - | - | -
phosphatidylcholine (1-18:1, 2-16:1) transport, ER membrane-mitochondrial membrane | phosphatidylcholine (1-18:1, 2-16:1) [endoplasmic reticulum membrane] <-> phosphatidylcholine (1-18:1, 2-16:1) [mitochondrial membrane] | several | - | - | -
phosphatidylcholine (1-16:0, 2-18:1) transport, ER membrane-mitochondrial membrane | phosphatidylcholine (1-16:0, 2-18:1) [endoplasmic reticulum membrane] <-> phosphatidylcholine (1-16:0, 2-18:1) [mitochondrial membrane] | several | - | - | -
phosphatidylcholine (1-16:1, 2-18:1) transport, ER membrane-mitochondrial membrane | phosphatidylcholine (1-16:1, 2-18:1) [endoplasmic reticulum membrane] <-> phosphatidylcholine (1-16:1, 2-18:1) [mitochondrial membrane] | several | - | - | -
phosphatidylcholine (1-18:0, 2-18:1) transport, ER membrane-mitochondrial membrane | phosphatidylcholine (1-18:0, 2-18:1) [endoplasmic reticulum membrane] <-> phosphatidylcholine (1-18:0, 2-18:1) [mitochondrial membrane] | several | - | - | -
phosphatidylcholine (1-18:1, 2-18:1) transport, ER membrane-mitochondrial membrane | phosphatidylcholine (1-18:1, 2-18:1) [endoplasmic reticulum membrane] <-> phosphatidylcholine (1-18:1, 2-18:1) [mitochondrial membrane] | several | - | - | -